Lysine degradation in Rickettsia prowazekii str. BuV67-CWPP
Subsystem of Path2Models BMID000000141318, a genome-scale metabolic model of Rickettsia prowazekii str. BuV67-CWPP. It holds 5 reactions and 4 genes.
The model assigns no subsystems; reactions are grouped by the KEGG pathway of their KEGG reaction, so a group may be only a fragment of its pathway. Arrows are two-way because the pipeline did not curate directions.

- H(+) + NADH(2-) + acetoacetyl-CoA(4-) <=> (S)-3-hydroxybutanoyl-CoA(4-) + NAD(+) in the intracellular. (S)-3-Hydroxybutanoyl-CoA:NAD+ oxidoreductase (EC 1.1.1.157, 1.1.1.211, 1.1.1.35), encoded by MA1_02675.
- H2O + crotonoyl-CoA(4-) <=> (S)-3-hydroxybutanoyl-CoA(4-) in the intracellular. (S)-3-Hydroxybutanoyl-CoA hydro-lyase (EC 4.2.1.-, 4.2.1.116, 4.2.1.17, 4.2.1.55), encoded by MA1_02675.
- CoA + acetoacetyl-CoA(4-) <=> 2 acetyl-CoA(4-) in the intracellular. Acetyl-CoA:acetyl-CoA C-acetyltransferase (EC 2.3.1.16, 2.3.1.9), encoded by MA1_03555.
- 2 H(+) + 2-oxoadipate(2-) + Enzyme N6-(lipoyl)lysine <=> CO(2) + [Dihydrolipoyllysine-residue succinyltransferase] S-glutaryldihydrolipoyllysine in the intracellular. 2-Oxoadipate:lipoamde 2-oxidoreductase(decarboxylating and acceptor-succinylating) (EC 1.2.4.2), encoded by MA1_00870.
- dihydrolipoylprotein + glutaryl-CoA(5-) <=> CoA + [Dihydrolipoyllysine-residue succinyltransferase] S-glutaryldihydrolipoyllysine in the intracellular. Glutaryl-CoA:dihydrolipoamide S-succinyltransferase (EC 2.3.1.61), encoded by MA1_00865.

Genes: MA1_02675, MA1_03555, MA1_00870, MA1_00865